A KEGG organism pathway
Organism: Bdellovibrio bacteriovorus HD100 (Prokaryotes > Bacteria > Bdellovibrionota > Bdellovibrio)
Projected from a reference pathway through KEGG orthologs, so not all of it need apply to this organism.

Reactions
- (3S)-3-Hydroxyadipyl-CoA => 3-Oxoadipyl-CoA. (3S)-3-Hydroxyadipyl-CoA + NAD+ <=> 3-Oxoadipyl-CoA + NADH + H+ (R06941, EC 1.1.1.157). Catalysed by 3-hydroxybutyryl-CoA dehydrogenase: Bd1850.
- Phenylpyruvate <=> L-Phenylalanine. L-Phenylalanine + 2-Oxoglutarate <=> Phenylpyruvate + L-Glutamate (R00694, EC 2.6.1.1, 2.6.1.9). Catalysed by aspartate aminotransferase: aspC (Bd0624); histidinol-phosphate aminotransferase: hisC (Bd1061).
- D-Phenylalanine => Phenylpyruvate. D-Phenylalanine + H2O + Quinone <=> Phenylpyruvate + Ammonia + Hydroquinone (R01374, EC 1.4.5.1). Catalysed by D-amino-acid dehydrogenase: dadA (Bd0322).
- Phenylpyruvate => 2-Hydroxyphenylacetate. Phenylpyruvate + Oxygen <=> 2-Hydroxyphenylacetate + CO2 (R01372, EC 1.13.11.27). Catalysed by 4-hydroxyphenylpyruvate dioxygenase: Bd3543.
- Phenethylamine <=> Phenylacetaldehyde. Phenethylamine + Oxygen + H2O <=> Phenylacetaldehyde + Ammonia + Hydrogen peroxide (R02613, EC 1.4.3.4). Catalysed by monoamine oxidase: Bd2540.
- L-Phenylalanine => L-Tyrosine. Tetrahydrobiopterin + L-Phenylalanine + Oxygen <=> Dihydrobiopterin + L-Tyrosine + H2O (R01795, EC 1.14.16.1). Catalysed by phenylalanine-4-hydroxylase: unnamed protein product (Bd3537).

Name of this pathway: Phenylalanine metabolism - Bdellovibrio bacteriovorus HD100
KEGG pathway bba00360
Class: Metabolism > Amino acid metabolism
